# Phosphatidylcholine Biosynthesis PC(18:1(9Z)/22:2(13Z,16Z)) (SMP0080627, PW081643)

Organism: Bos taurus
Category: Metabolite Pathway / Metabolic
Propagated by homology from SMP0014441

## Reactions and transport
1. PS(18:1(9Z)/22:2(13Z,16Z)) => PE(18:1(9Z)/22:2(13Z,16Z)) + Carbon dioxide; catalysed by Phosphatidylserine decarboxylase proenzyme, mitochondrial (PISD)
2. Transport: PE(18:1(9Z)/22:2(13Z,16Z)) [Endoplasmic Reticulum Membrane] => PE(18:1(9Z)/22:2(13Z,16Z)) [Mitochondrial membrane]
3. Transport: PE(18:1(9Z)/22:2(13Z,16Z)) [Mitochondrial Inner Membrane] => PE(18:1(9Z)/22:2(13Z,16Z)) [Mitochondrial membrane]
4. PE(18:1(9Z)/22:2(13Z,16Z)) + S-Adenosylmethionine => S-Adenosylhomocysteine + PE-NMe(18:1(9Z)/22:2(13Z,16Z)); catalysed by Phosphatidylethanolamine N-methyltransferase (PEMT)
5. PE-NMe(18:1(9Z)/22:2(13Z,16Z)) + S-Adenosylmethionine => PE-NMe2(18:1(9Z)/22:2(13Z,16Z)) + S-Adenosylhomocysteine; catalysed by Phosphatidylethanolamine N-methyltransferase (PEMT); EC 2.1.1.71
6. PE-NMe2(18:1(9Z)/22:2(13Z,16Z)) + S-Adenosylmethionine => S-Adenosylhomocysteine + PC(18:1(9Z)/22:2(13Z,16Z)); catalysed by Phosphatidylethanolamine N-methyltransferase (PEMT); EC 2.1.1.71
7. Transport: PC(18:1(9Z)/22:2(13Z,16Z)) [Endoplasmic Reticulum Membrane] => PC(18:1(9Z)/22:2(13Z,16Z)) [Mitochondrial membrane]
8. Ethanolamine + Adenosine triphosphate => Adenosine diphosphate + Hydrogen Ion + O-Phosphoethanolamine; catalysed by Choline kinase alpha (CHKA); EC 2.7.1.82
9. Cytidine triphosphate + O-Phosphoethanolamine => CDP-Ethanolamine + Pyrophosphate; catalysed by Ethanolamine-phosphate cytidylyltransferase (PCYT2); EC 2.7.7.14
10. CDP-Ethanolamine + DG(18:1(9Z)/22:2(13Z,16Z)/0:0) => Cytidine monophosphate + PE(18:1(9Z)/22:2(13Z,16Z)); catalysed by Ethanolaminephosphotransferase 1 (SELENOI)
11. Choline + Adenosine triphosphate => Adenosine diphosphate + Phosphorylcholine; catalysed by Choline kinase alpha (CHKA)
12. Cytidine triphosphate + Phosphorylcholine => CDP-Choline + Pyrophosphate; catalysed by Ethanolamine-phosphate cytidylyltransferase (PCYT2); EC 2.7.7.15
13. DG(18:1(9Z)/22:2(13Z,16Z)/0:0) + CDP-Choline => Cytidine monophosphate + Hydrogen Ion + PC(18:1(9Z)/22:2(13Z,16Z)); catalysed by Ethanolaminephosphotransferase 1 (SELENOI)

## Proteins
Phosphatidylethanolamine N-methyltransferase (PEMT, Q7YRH6); Phosphatidylserine decarboxylase proenzyme, mitochondrial (PISD, Q58DH2); Ethanolamine-phosphate cytidylyltransferase (PCYT2, Q5EA75); Choline kinase alpha (CHKA, F1MI39); Ethanolaminephosphotransferase 1 (SELENOI, Q17QM4)

## Metabolites
Adenosine diphosphate; Adenosine triphosphate; CDP-Choline; CDP-Ethanolamine; Carbon dioxide; Choline; Cytidine monophosphate; Cytidine triphosphate; DG(18:1(9Z)/22:2(13Z,16Z)/0:0); Ethanolamine; Hydrogen Ion; O-Phosphoethanolamine; PC(18:1(9Z)/22:2(13Z,16Z)); PE(18:1(9Z)/22:2(13Z,16Z)); PE-NMe(18:1(9Z)/22:2(13Z,16Z)); PE-NMe2(18:1(9Z)/22:2(13Z,16Z)); PS(18:1(9Z)/22:2(13Z,16Z)); Phosphorylcholine; Pyrophosphate; S-Adenosylhomocysteine; S-Adenosylmethionine

## Summary
Phosphatidylcholines (PC) are a class of phospholipids that incorporate a phosphocholine headgroup into a diacylglycerol backbone. They are the most abundant phospholipid in eukaryotic cell membranes and has both structural and signalling roles. In eukaryotes, there exist two phosphatidylcholine biosynthesis pathways: the Kennedy pathway and the methylation pathway. The Kennedy pathway begins with the direct phosphorylation of free choline into phosphocholine followed by conversion into CDP-choline and subsequently phosphatidylcholine. It is the major synthesis route in animals. The methylation pathway involves the 3 successive methylations of phosphatidylethanolamine to form phosphatidylcholine. The first reaction of the Kennedy pathway involves the cytosol-localized enzyme choline/ethanolamine kinase catalyzing the conversion of choline into phosphocholine. Second, choline-phosphate cytidylyltransferase, localized to the endoplasmic reticulum membrane, catalyzes the conversion of phosphocholine to CDP-choline. Last, choline/ethanolaminephosphotransferase catalyzes phosphatidylcholine biosynthesis from CDP-choline. It requires either magnesium or manganese ions as cofactors. A parallel Kennedy pathway forms phosphatidylethanolamine from ethanolamine - the only difference being a different enzyme, ethanolamine-phosphate cytidylyltransferase, catalyzing the second step. Phosphatidylethanolamine is also synthesized from phosphatidylserine in the mitochondrial membrane by phosphatidylserine decarboxylase. Phosphatidylethanolamine funnels into the methylation pathway in which phosphatidylethanolamine N-methyltransferase (PEMT) then catalyzes three sequential N-methylation steps to convert phosphatidylethanolamine to phosphatidylcholine. PEMT uses S-adenosyl-L-methionine as a methyl donor.

## References
PMID 16305752, PMID 19393038, PMID 6859873